KBase model GCF_001636015.1: One carbon pool by folate
Organism: Moraxella ovis
6 reactions and 4 genes.
The model file names no subsystems; reactions are grouped by the subsystem or pathway that their identifiers have in BiGG, VMH, KEGG or MetaCyc, so a group may be only a fragment of its pathway.

reaction | equation | compartment | EC | gene rule | PMID
rxn00907_c0: 5,10-methylenetetrahydrofolate:NADP+ oxidoreductase | NADP + 5-10-Methylenetetrahydrofolate <=> NADPH + 5-10-Methenyltetrahydrofolate | cytosol | 1.5.1.5 | MOVS_RS06040 | -
rxn01211_c0: 5,10-Methenyltetrahydrofolate 5-hydrolase(decyclizing) | H2O + 5-10-Methenyltetrahydrofolate <=> H+ + 10-Formyltetrahydrofolate | cytosol | 3.5.4.9 | MOVS_RS06040 | -
rxn01653_c0: 5-Formyltetrahydrofolate cyclo-ligase (ADP-forming) | ATP + 5-Formyltetrahydrofolate => ADP + Phosphate + 5-10-Methenyltetrahydrofolate | cytosol | 6.3.3.2 | MOVS_RS05740 | -
rxn00686_c0: 5,6,7,8-Tetrahydrofolate:NADP+ oxidoreductase | NADP + Tetrahydrofolate <=> NADPH + H+ + Dihydrofolate | cytosol | 1.5.1.3 | MOVS_RS07640 or MOVS_RS02045 | -
rxn01602_c0: Dihydrofolate:NADP+ oxidoreductase | NADP + Dihydrofolate <=> NADPH + H+ + Folate | cytosol | 1.5.1.3 | MOVS_RS07640 or MOVS_RS02045 | -
rxn00910_c0: 5-methyltetrahydrofolate:NADP+ oxidoreductase | NADPH + H+ + 5-10-Methylenetetrahydrofolate => NADP + 5-Methyltetrahydrofolate | cytosol | 1.5.1.20 | - | -